AGORA2 Propionibacterium sp 5 U 42AFAA: Glycolysis/gluconeogenesis
Organism: Propionibacterium sp 5 U 42AFAA
27 reactions and 29 genes.
Reactions are grouped by the subsystem they have in other AGORA2 strains.

reaction | equation | compartment | EC | gene rule | PMID
6-phospho-beta-glucosidase | H2O + Salicin 6-phosphate -> 2-(Hydroxymethyl)phenol + D-Glucose 6-phosphate | cytoplasm | 3.2.1.86 | HMPREF1003_RS03410 or HMPREF1003_RS08560 | -
alpha-D-Glucose 6-phosphate ketol-isomerase | D-Glucose 6-phosphate <-> beta-D-glucose 6-phosphate | cytoplasm | 5.3.1.9 | HMPREF1003_RS09990 | -
beta-D-Glucose 6-phosphate ketol-isomerase | beta-D-glucose 6-phosphate <-> D-Fructose 6-phosphate | cytoplasm | 5.3.1.9 | HMPREF1003_RS09990 | -
Phosphofructokinase | ATP + D-Fructose 6-phosphate -> ADP + D-Fructose 1,6-bisphosphate + H+ | cytoplasm | 2.7.1.11 | HMPREF1003_RS08410 | -
Fructose-Bisphosphate Aldolase | D-Fructose 1,6-bisphosphate <-> Dihydroxyacetone phosphate + Glyceraldehyde 3-phosphate | cytoplasm | 4.1.2.13 | HMPREF1003_RS10445 or HMPREF1003_RS10390 | -
Triose-Phosphate Isomerase | Dihydroxyacetone phosphate <-> Glyceraldehyde 3-phosphate | cytoplasm | 5.3.1.1 | HMPREF1003_RS06585 or HMPREF1003_RS04890 | -
Glyceraldehyde-3-Phosphate Dehydrogenase | Glyceraldehyde 3-phosphate + NAD+ + phosphate <-> 3-Phospho-D-glyceroyl phosphate + H+ + NADH | cytoplasm | 1.2.1.12, 1.2.1.59 | HMPREF1003_RS04900 | -
Phosphoglycerate Kinase | 3-Phospho-D-glycerate + ATP <-> 3-Phospho-D-glyceroyl phosphate + ADP | cytoplasm | 2.7.2.3 | HMPREF1003_RS04895 | -
Pyrophosphate--fructose 6-phosphate 1-phosphotransferase, beta subunit (EC 2.7.1.90) | D-Fructose 6-phosphate + Diphosphate -> D-Fructose 1,6-bisphosphate + H+ + phosphate | cytoplasm | 2.7.1.90 | HMPREF1003_RS03665 | -
Glucose-6-Phosphate Isomerase | D-Glucose 6-phosphate <-> D-Fructose 6-phosphate | cytoplasm | 5.3.1.9 | HMPREF1003_RS09990 | -
Phosphoglucomutase | D-Glucose 1-phosphate <-> D-Glucose 6-phosphate | cytoplasm | 5.4.2.2, 5.4.2.5, 5.4.2.8 | HMPREF1003_RS03605 | -
Salicin 6 phosphate glucohydrolase | H2O + Salicin 6-phosphate -> 2-(Hydroxymethyl)phenol + beta-D-glucose 6-phosphate | cytoplasm | 3.2.1.86 | HMPREF1003_RS03410 or HMPREF1003_RS08560 | -
Arbutin 6-phosphate glucohydrolase | Arbutin 6-phosphate + H2O -> D-Glucose 6-phosphate + Hydroquinone | cytoplasm | 3.2.1.86 | HMPREF1003_RS03410 or HMPREF1003_RS08560 | -
Arbutin 6-phosphate glucohydrolase | Arbutin 6-phosphate + H2O -> beta-D-glucose 6-phosphate + Hydroquinone | cytoplasm | 3.2.1.86 | HMPREF1003_RS08560 or HMPREF1003_RS03410 | -
Acetyl Coenzyme A Synthetase | Acetate + ATP + CoA -> Acetyl-CoA + AMP + Diphosphate | cytoplasm | 6.2.1.1 | HMPREF1003_RS04530 or HMPREF1003_RS12675 or HMPREF1003_RS04525 | -
alcohol dehydrogenase (ethanol) | Ethanol + NAD+ <-> Acetaldehyde + H+ + NADH | cytoplasm | 1.1.1.1, 1.1.1.71 | HMPREF1003_RS10345 or HMPREF1003_RS08710 or HMPREF1003_RS03750 or HMPREF1003_RS06195 | -
6-phospho-beta-glucosidase | 6-Phospho-beta-D-glucosyl-(1,4)-D-glucose + H2O -> D-Glucose 6-phosphate + D-glucose | cytoplasm | 3.2.1.86 | HMPREF1003_RS08560 or HMPREF1003_RS03410 | -
aldose 1-epimerase (glucose), reversible | beta D-glucose <-> D-glucose | cytoplasm | 5.1.3.3 | HMPREF1003_RS04040 | -
Enolase | D-Glycerate 2-phosphate <-> H2O + Phosphoenolpyruvate | cytoplasm | 4.2.1.11 | HMPREF1003_RS06165 | -
Pyruvate Kinase | ADP + H+ + Phosphoenolpyruvate -> ATP + Pyruvate | cytoplasm | 2.7.1.40 | HMPREF1003_RS05080 | -
Pyruvate,phosphate dikinase. | ATP + phosphate + Pyruvate -> AMP + H+ + Phosphoenolpyruvate + Diphosphate | cytoplasm | 2.7.9.1 | HMPREF1003_RS10290 | -
fructose-1-phosphate kinase | ATP + D-Fructose 1-phosphate -> ADP + D-Fructose 1,6-bisphosphate + H+ | cytoplasm | 2.7.1.56 | unknown gene and HMPREF1003_RS07990 | -
glucose-1-phosphate adenylyltransferase | ATP + D-Glucose 1-phosphate + H+ -> ADP alpha-D-glucoside(2-) + Diphosphate | cytoplasm | 2.7.7.27 | HMPREF1003_RS05675 and unknown gene | -
Bifurcating L-Lactate Dehydrogenase | L-lactate [cytoplasm] + NAD+ [cytoplasm] -> H+ [extracellular] + NADH [cytoplasm] + Pyruvate [cytoplasm] | several | - | - | -
pyruvate dehydrogenase (dihydrolipoamide dehydrogenase) | dihydrolipoamide + NAD+ -> H+ + lipoamide + NADH | cytoplasm | 1.8.1.4 | HMPREF1003_RS01910 or HMPREF1003_RS03015 or HMPREF1003_RS10575 | -
Phosphofructokinase | ATP + D-Tagatose 6-phosphate -> ADP + H+ + D-Tagatose 1,6-biphosphate | cytoplasm | 2.7.1.11 | (unknown gene and HMPREF1003_RS07990) or HMPREF1003_RS08410 | -
Phosphoglycerate Mutase | D-Glycerate 2-phosphate <-> 3-Phospho-D-glycerate | cytoplasm | 5.4.2.1, 5.4.2.11, 5.4.2.12 | HMPREF1003_RS07010 | -